Lipopolysaccharide biosynthesis in Segatella oris
Subsystem of 28135.5 (emmamglass/Bacterial_Pathogens_GENRE_Database), a genome-scale metabolic model of Segatella oris. It holds 13 reactions and 16 genes.
The model file names no subsystems; reactions are grouped by the subsystem or pathway that their identifiers have in BiGG, VMH, KEGG or MetaCyc, so a group may be only a fragment of its pathway.
The model names genes by KEGG entries, such as poc:NCTC13071_02551. These are probably homologs, not this organism's own genes.

reaction | equation | compartment | EC | gene rule | PMID
rxn20046_c: Udp-2,3-Diacylglucosamine Pyrophosphatase | UDP-2,3-bis(3-hydroxytetradecanoyl)glucosamine + H2O → 2 H+ + UMP + Lipid X | cytosol | 3.6.1.54 | poc:NCTC13071_02551 | -
rxn03159_c: Udp-2,3-Bis(3-Hydroxytetradecanoyl)Glucosamine:2,3-Bis-(3-Hydroxytetradecanoyl)-Alpha-D-Glucosaminyl-1-Phosphate 2,3-Bis(3-Hydroxytetradecanoyl)-Glucosaminyltransferase | UDP-2,3-bis(3-hydroxytetradecanoyl)glucosamine + Lipid X ⇌ Lipid A disaccharide + UDP | cytosol | 2.4.1.182 | poc:NCTC13071_00158 | -
rxn27286_c: Lipid-A 4'-Kinase | Lipid A disaccharide + ATP ⇌ Lipid IV(A) + ADP + H+ | cytosol | 2.7.1.130 | poc:NCTC13071_01950 | -
rxn03182_c: Cmp-3-Deoxy-D-Manno-Oct-2-Ulosonate:Lipid Iva 3-Deoxy-D-Manno-Oct-2-Ulosonate Transferase | CMP-KDO + Lipid IV(A) ⇌ KDO-lipid IV(A) + CMP + H+ | cytosol | 2.4.99.12 | poc:NCTC13071_02495 or hor:Hore_18890 | -
rxn03439_c: Cmp-3-Deoxy-D-Manno-Oct-2-Ulosonate:(Kdo)-Lipid Iva 3-Deoxy-D-Manno-Oct-2-Ulosonate Transferase | KDO-lipid IV(A) + CMP-KDO ⇌ kdo2-lipid iva + CMP + H+ | cytosol | 2.4.99.13 | poc:NCTC13071_02495 or hor:Hore_18890 | -
rxn20026_c: LAUROYLACYLTRAN-RXN | kdo2-lipid iva + Dodecanoyl-ACP ⇌ Lauroyl-KDO2-lipid IV(A) + ACP | cytosol | 2.3.1.-, 2.3.1.241 | gsu:GSU0243 or poc:NCTC13071_00549 | -
rxn06848_c: Endotoxin Synthesis (myristoyl transferase) | kdo2-lipid a + ACP ⇌ Lauroyl-KDO2-lipid IV(A) + Myristoyl-ACP | cytosol | 2.3.1.- | btrh:F543_17070 | -
rxn06723_c: (3R)-3-Hydroxymyristoyl-[Acyl-Carrier Protein]:Udp-3-O-[(3R)-3-Hydroxymyristoyl]-Alpha-D-Glucosamine N-Acetyltransferase | ACP + UDP-2,3-bis(3-hydroxytetradecanoyl)glucosamine ⇌ UDP-3-O-(beta-hydroxymyristoyl)-D-glucosamine + HMA | cytosol | 2.3.1.191 | poc:NCTC13071_01546 | -
rxn31098_c: LpxC deacetylase | H2O + UDP-3-O-(beta-hydroxymyristoyl)-N-acetylglucosamine ⇌ Acetate + UDP-3-O-(beta-hydroxymyristoyl)-D-glucosamine | cytosol | 3.5.1.108 | poc:NCTC13071_01547 | -
rxn06729_c: (R)-3-Hydroxytetradecanoly-[Acyl-Carrier-Protein]:Udp-N-Acetyl-Glucosamine 3-O-(3-Hydroxytetradecanoyl)Transferase | UDP-N-acetylglucosamine + H+ + HMA ⇌ UDP-3-O-(beta-hydroxymyristoyl)-N-acetylglucosamine + ACP | cytosol | 2.3.1.129 | poc:NCTC13071_01548 or poc:NCTC13071_02408 | -
rxn32365_c: 2-Dehydro-3-deoxy-D-octonate-8-phosphate | H2O + Phosphoenolpyruvate + D-Arabinose5-phosphate → Phosphate + 3-Deoxy-D-manno-octulosonate8-phosphate | cytosol | 2.5.1.55, 4.1.2.16 | poc:NCTC13071_01896 | -
rxn32076_c: 3-Deoxy-Manno-Octulosonate-8-Phosphatase | 3-Deoxy-D-manno-octulosonate8-phosphate + H2O → KDO + Phosphate | cytosol | 3.1.3.45 | poc:NCTC13071_01567 | -
rxn02405_c: CTP:3-deoxy-D-manno-octulosonate cytidylyltransferase | CTP + KDO → CMP-KDO + PPi + H+ | cytosol | 2.7.7.38 | lyj:FKV23_08795 or poc:NCTC13071_01407 | -

Genes: poc:NCTC13071_02551, poc:NCTC13071_01567, poc:NCTC13071_01950, poc:NCTC13071_01546, poc:NCTC13071_01548, poc:NCTC13071_02408, poc:NCTC13071_01547, lyj:FKV23_08795, poc:NCTC13071_01407, poc:NCTC13071_02495, hor:Hore_18890, btrh:F543_17070, gsu:GSU0243, poc:NCTC13071_00549, poc:NCTC13071_00158, poc:NCTC13071_01896